One subsystem of AGORA2 Streptococcus pneumoniae SPAR55, a genome-scale metabolic model of Streptococcus pneumoniae SPAR55, version 2.01: 6 reactions and 5 genes.

reaction | equation | compartment | EC | gene rule | PMID
glutamate racemase | D-Glutamate ⇌ L-glutamate | cytosol | 5.1.1.3 | 1159211.3.1843.peg | -
L-Alanine Transaminase | 2-Oxoglutarate + L-alanine ⇌ L-glutamate + Pyruvate | cytosol | 2.6.1.2 | 1159211.3.1969.peg | -
Glutamine Synthetase | ATP + L-glutamate + Ammonium → ADP + L-glutamine + proton + hydrogenphosphate | cytosol | 6.3.1.2 | 1159211.3.462_18.peg | -
L-Glutamate:NADP+ oxidoreductase (transaminating) | 2 L-glutamate + Nicotinamide adenine dinucleotide phosphate ⇌ 2-Oxoglutarate + L-glutamine + proton + Nicotinamide adenine dinucleotide phosphate - reduced | cytosol | 1.4.1.13 | SPAR55_RS09950 and unknown gene | -
glutamate dehydrogenase (NADP) | L-glutamate + Water + Nicotinamide adenine dinucleotide phosphate ⇌ 2-Oxoglutarate + proton + Nicotinamide adenine dinucleotide phosphate - reduced + Ammonium | cytosol | 1.4.1.4 | 1159211.3.1174_8.peg | -
1-pyrroline-5-carboxylate dehydrogenase | 1-Pyrroline-5-carboxylate + 2 Water + Nicotinamide adenine dinucleotide → L-glutamate + proton + Nicotinamide adenine dinucleotide - reduced | cytosol | 1.5.1.12 | - | -

Genes: 1159211.3.1969.peg, 1159211.3.462_18.peg, 1159211.3.1174_8.peg, SPAR55_RS09950, 1159211.3.1843.peg

Subsystem: Glutamate metabolism